D-Glutamine and D-glutamate metabolism in Gemella morbillorum
Subsystem of 29391.22 (emmamglass/PATHGENN), a genome-scale metabolic model of Gemella morbillorum. It holds 3 reactions and 5 genes.
The model file names no subsystems; reactions are grouped by the subsystem or pathway that their identifiers have in BiGG, VMH, KEGG or MetaCyc, so a group may be only a fragment of its pathway.
Gene identifiers with a prefix, such as gmo:NCTC11323_00879, appear to be sequence matches in KEGG and can belong to other species.

- L-Glutamate <-> D-Glutamate in the cytosol. Glutamate Racemase (EC 5.1.1.3), encoded by gmo:NCTC11323_00879 or gmo:NCTC11323_00791.
- UDP-N-acetylmuramoyl-L-alanine + ATP + D-Glutamate -> UDP-N-acetylmuramoyl-L-alanyl-D-glutamate + ADP + Phosphate + H+ in the cytosol. UDP-N-acetylmuramoyl-L-alanine:D-glutamate ligase(ADP-forming) (EC 6.3.2.9), encoded by gmo:NCTC11323_01093.
- UDP-MurNAc + ATP + L-Alanine -> ADP + Phosphate + H+ + UDP-N-acetylmuramoyl-L-alanine in the cytosol. UDP-N-acetylmuramate:L-alanine ligase (ADP-forming) (EC 6.3.2.8), encoded by mru:mru_2091 or gmo:NCTC11323_01500.